EMBL GEMs Mameliella alba CGMCC 1 7290: Cofactor and Prosthetic Group Biosynthesis
Organism: Mameliella alba CGMCC 1 7290
114 reactions and 109 genes.
The model file names no subsystems; reactions are grouped by the subsystem or pathway that their identifiers have in BiGG, VMH, KEGG or MetaCyc, so a group may be only a fragment of its pathway.

1. 4-amino-4-deoxychorismate synthase, EC 2.6.1.85
   Chorismate + L-Glutamine -> 4-amino-4-deoxychorismate + L-Glutamate  (cytosol)
   Genes: WP_074621262.1

2. 4-aminobenzoate synthase, EC 4.1.3.38
   4-amino-4-deoxychorismate -> 4-Aminobenzoate + H+ + Pyruvate  (cytosol)
   Genes: WP_074620742.1 or WP_074621262.1

3. Dihydropteroate synthase, EC 2.5.1.15
   4-Aminobenzoate + 6-hydroxymethyl-dihydropterin pyrophosphate -> Dihydropteroate + Diphosphate  (cytosol)
   Genes: WP_074621410.1

4. Dihydrofolate synthase, EC 6.3.2.17
   ATP + Dihydropteroate + L-Glutamate -> ADP + 7,8-Dihydrofolate + H+ + Phosphate  (cytosol)
   Genes: WP_074621410.1 or WP_082024771.1

5. Dihydrofolate reductase, EC 1.5.1.3
   7,8-Dihydrofolate + H+ + NADPH <-> NADP+ + 5,6,7,8-Tetrahydrofolate  (cytosol)
   Genes: WP_074623455.1

6. 1-deoxy-D-xylulose 5-phosphate synthase, EC 2.2.1.7
   Glyceraldehyde 3-phosphate + H+ + Pyruvate -> CO2 + 1-deoxy-D-xylulose 5-phosphate  (cytosol)
   Genes: WP_074623404.1

7. 1-deoxy-D-xylulose reductoisomerase, EC 1.1.1.267
   1-deoxy-D-xylulose 5-phosphate + H+ + NADPH -> 2-C-methyl-D-erythritol 4-phosphate + NADP+  (cytosol)
   Genes: WP_074620484.1

8. 2-C-methyl-D-erythritol 4-phosphate cytidylyltransferase, EC 2.7.7.60
   2-C-methyl-D-erythritol 4-phosphate + CTP + H+ -> 4-(cytidine 5'-diphospho)-2-C-methyl-D-erythritol + Diphosphate  (cytosol)
   Genes: WP_074620353.1

9. 4-(cytidine 5'-diphospho)-2-C-methyl-D-erythritol kinase, EC 2.7.1.148
   4-(cytidine 5'-diphospho)-2-C-methyl-D-erythritol + ATP -> 2-phospho-4-(cytidine 5'-diphospho)-2-C-methyl-D-erythritol + ADP + H+  (cytosol)
   Genes: WP_074622653.1

10. 2-C-methyl-D-erythritol 2,4-cyclodiphosphate synthase, EC 4.6.1.12
   2-phospho-4-(cytidine 5'-diphospho)-2-C-methyl-D-erythritol -> 2-C-methyl-D-erythritol 2,4-cyclodiphosphate + CMP  (cytosol)
   Genes: WP_074620353.1

11. 2C-methyl-D-erythritol 2,4 cyclodiphosphate dehydratase
   2-C-methyl-D-erythritol 2,4-cyclodiphosphate + NADH -> 1-hydroxy-2-methyl-2-(E)-butenyl 4-diphosphate + H2O + NAD+  (cytosol)
   Genes: WP_074620625.1

12. 1-hydroxy-2-methyl-2-(E)-butenyl 4-diphosphate reductase (dmpp), EC 1.17.1.2
   H+ + 1-hydroxy-2-methyl-2-(E)-butenyl 4-diphosphate + NADH -> Dimethylallyl diphosphate + H2O + NAD+  (cytosol)
   Genes: WP_043141729.1 or WP_074622335.1

13. Dimethylallyltranstransferase, EC 2.5.1.1
   Dimethylallyl diphosphate + Isopentenyl diphosphate -> Geranyl diphosphate + Diphosphate  (cytosol)
   Genes: WP_074621150.1 or WP_074622654.1 or WP_082024762.1

14. Geranyltranstransferase, EC 2.5.1.10
   Geranyl diphosphate + Isopentenyl diphosphate -> Farnesyl diphosphate + Diphosphate  (cytosol)
   Genes: WP_074621150.1 or WP_074622654.1 or WP_074623411.1 or WP_082024762.1

15. Heme O synthase, EC 2.5.1.-
   Farnesyl diphosphate + H2O + Protoheme -> Heme O + Diphosphate  (cytosol)
   Genes: WP_043138302.1

16. Octaprenyl pyrophosphate synthase, EC 2.5.1.90
   Farnesyl diphosphate + 5 Isopentenyl diphosphate -> All-trans-Octaprenyl diphosphate + 5 Diphosphate  (cytosol)
   Genes: WP_074622654.1

17. 1,4-dihydroxy-2-naphthoate octaprenyltransferase
   1,4-Dihydroxy-2-naphthoate + All-trans-Octaprenyl diphosphate -> 2-Demethylmenaquinone 8 + CO2 + H+ + Diphosphate  (cytosol)

18. S-adenosylmethione:2-demethylmenaquinone methyltransferase
   2-Demethylmenaquinone 8 + S-Adenosyl-L-methionine -> S-Adenosyl-L-homocysteine + H+ + Menaquinone 8  (cytosol)
   Genes: WP_074622504.1

19. Hydroxybenzoate octaprenyltransferase, EC 2.5.1.39
   4-Hydroxybenzoate + All-trans-Octaprenyl diphosphate -> 3-Octaprenyl-4-hydroxybenzoate + Diphosphate  (cytosol)
   Genes: WP_074621123.1

20. Octaprenyl-hydroxybenzoate decarboxylase, EC 4.1.1.98
   3-Octaprenyl-4-hydroxybenzoate + H+ -> 2-Octaprenylphenol + CO2  (cytosol)
   Genes: WP_043144677.1 or WP_074622437.1 or (WP_043144677.1 and WP_074622437.1)

21. 2-Octaprenylphenol hydroxylase
   2-Octaprenylphenol + 0.5 O2 -> 2-Octaprenyl-6-hydroxyphenol  (cytosol)
   Genes: WP_074622505.1

22. Undecaprenyl diphosphate synthase, EC 2.5.1, 2.5.1.31, 2.5.1.
   Farnesyl diphosphate + 8 Isopentenyl diphosphate -> 8 Diphosphate + Undecaprenyl diphosphate  (cytosol)
   Genes: WP_043139307.1

23. Isopentenyl-diphosphate D-isomerase, EC 5.3.3.2
   Isopentenyl diphosphate <-> Dimethylallyl diphosphate  (cytosol)
   Genes: WP_074622439.1

24. 1-hydroxy-2-methyl-2-(E)-butenyl 4-diphosphate reductase (ipdp), EC 1.17.1.2
   H+ + 1-hydroxy-2-methyl-2-(E)-butenyl 4-diphosphate + NADH -> H2O + Isopentenyl diphosphate + NAD+  (cytosol)
   Genes: WP_043141729.1 or WP_074622335.1

25. Gamma-glutamylcysteine synthetase, EC 6.3.2.2
   ATP + L-Cysteine + L-Glutamate -> ADP + Gamma-L-Glutamyl-L-cysteine + H+ + Phosphate  (cytosol)

26. Glutathione synthetase, EC 6.3.2.3
   ATP + Gamma-L-Glutamyl-L-cysteine + Glycine -> ADP + Reduced glutathione + H+ + Phosphate  (cytosol)
   Genes: WP_074623090.1

27. Formaldehyde glutathione ligase (spontaneous), EC 4.4.1.22
   Formaldehyde + Reduced glutathione <-> Hydroxymethylglutathione  (cytosol)
   Genes: none (spontaneous)

28. Formaldehyde dehydrogenase, EC 1.1.1, 1.1.1.284
   Hydroxymethylglutathione + NAD+ <-> S-Formylglutathione + H+ + NADH  (cytosol)
   Genes: WP_043146052.1

29. S-Formylglutathione hydralase, EC 3.1.2.12
   S-Formylglutathione + H2O -> Formate + Reduced glutathione + H+  (cytosol)
   Genes: WP_069210738.1

30. Glutathione oxidoreductase, EC 1.8.1.7
   Oxidized glutathione + H+ + NADPH <-> 2 Reduced glutathione + NADP+  (cytosol)
   Genes: WP_074623328.1

31. Glutamyl-tRNA synthetase, EC 6.1.1.24
   ATP + L-Glutamate + TRNA (Glu) -> AMP + L-Glutamyl-tRNA(Glu) + Diphosphate  (cytosol)
   Genes: WP_074620328.1 or WP_074622481.1

32. Glutamyl-tRNA reductase, EC 1.2.1.70
   L-Glutamyl-tRNA(Glu) + H+ + NADPH -> L-Glutamate 1-semialdehyde + NADP+ + TRNA (Glu)  (cytosol)

33. Glutamate-1-semialdehyde aminotransferase, EC 5.4.3.8
   L-Glutamate 1-semialdehyde <-> 5-Amino-4-oxopentanoate  (cytosol)

34. Porphobilinogen synthase, EC 4.2.1.24
   2 5-Amino-4-oxopentanoate -> H+ + 2 H2O + Porphobilinogen  (cytosol)
   Genes: WP_043138637.1

35. Hydroxymethylbilane synthase, EC 4.3.1.8
   H2O + 4 Porphobilinogen -> Hydroxymethylbilane + 4 Ammonium  (cytosol)
   Genes: WP_074623077.1

36. Uroporphyrinogen-III synthase, EC 4.2.1.75
   Hydroxymethylbilane -> H2O + Uroporphyrinogen III  (cytosol)
   Genes: WP_074623223.1

37. Uroporphyrinogen methyltransferase, EC 2.1.1.107
   2 S-Adenosyl-L-methionine + Uroporphyrinogen III -> 2 S-Adenosyl-L-homocysteine + Dihydrosirohydrochlorin + H+  (cytosol)
   Genes: WP_074620913.1 or WP_074622107.1 or WP_074623223.1

38. Sirohydrochlorin dehydrogenase (NAD), EC 1.3.1.76
   Dihydrosirohydrochlorin + NAD+ -> H+ + NADH + Sirohydrochlorin  (cytosol)
   Genes: WP_074620913.1 or WP_074622107.1

39. Sirohydrochlorin ferrochelatase, EC 4.99.1.4
   Fe2+ + Sirohydrochlorin -> 3 H+ + Siroheme  (cytosol)
   Genes: WP_074620913.1 or WP_074622107.1

40. Uroporphyrinogen decarboxylase (uroporphyrinogen III), EC 4.1.1.37
   4 H+ + Uroporphyrinogen III -> 4 CO2 + Coproporphyrinogen III  (cytosol)
   Genes: WP_074623078.1

41. Coproporphyrinogen oxidase (O2 required), EC 1.3.3.3
   Coproporphyrinogen III + 2 H+ + O2 -> 2 CO2 + 2 H2O + Protoporphyrinogen IX  (cytosol)
   Genes: WP_074622530.1 or WP_074623070.1

42. Protoporphyrinogen oxidase (aerobic), EC 1.3.3.4
   1.5 O2 + Protoporphyrinogen IX -> 3 H2O + Protoporphyrin  (cytosol)
   Genes: WP_043143997.1 or WP_074620820.1

43. Ferrochelatase, EC 4.99.1.1
   Fe2+ + Protoporphyrin -> 2 H+ + Protoheme  (cytosol)
   Genes: WP_074622548.1

44. Protoporphyrinogen oxidase (anaerobic), EC 1.3.3.4
   3 Fumarate + Protoporphyrinogen IX -> Protoporphyrin + 3 Succinate  (cytosol)
   Genes: WP_043143997.1

45. Oxygen Independent coproporphyrinogen-III oxidase, EC 1.3.99.22
   2 S-Adenosyl-L-methionine + Coproporphyrinogen III -> 2 CO2 + 2 5'-Deoxyadenosine + 2 L-Methionine + Protoporphyrinogen IX  (cytosol)
   Genes: WP_074622530.1 or WP_074623232.1

46. 5'-deoxyadenosine nuclosidase
   5'-Deoxyadenosine + H2O -> 5'-deoxyribose + Adenine  (cytosol)

47. O-Phospho-4-hydroxy-L-threonine:2-oxoglutarate aminotransferase, EC 2.6.1.52
   L-Glutamate + 2-Oxo-3-hydroxy-4-phosphobutanoate <-> 2-Oxoglutarate + O-Phospho-4-hydroxy-L-threonine  (cytosol)

48. 4-Hydroxy-L-threonine synthase, EC 4.2.3.1
   H2O + O-Phospho-4-hydroxy-L-threonine -> 4-Hydroxy-L-threonine + Phosphate  (cytosol)
   Genes: WP_074621743.1

49. 4-Hydroxy-L-threonine kinase, EC 2.7.1
   4-Hydroxy-L-threonine + ATP -> ADP + H+ + O-Phospho-4-hydroxy-L-threonine  (cytosol)

50. S-adenosylmethione:2-demthylmenaquinole methyltransferase (menaquinone 8), EC 2.1.1.163
   2-Demethylmenaquinol 8 + S-Adenosyl-L-methionine -> S-Adenosyl-L-homocysteine + H+ + Menaquinol 8  (cytosol)
   Genes: WP_074620411.1 or WP_074622504.1

51. Aspartate 1-decarboxylase, EC 4.1.1.15
   L-Aspartate + H+ -> Beta-Alanine + CO2  (cytosol)
   Genes: WP_074621622.1 or WP_074623344.1

52. Pantothenate synthase, EC 6.3.2.1
   Beta-Alanine + ATP + (R)-Pantoate -> AMP + H+ + (R)-Pantothenate + Diphosphate  (cytosol)
   Genes: WP_074622276.1

53. Pantothenate kinase, EC 2.7.1.33
   ATP + (R)-Pantothenate -> D-4'-Phosphopantothenate + ADP + H+  (cytosol)
   Genes: WP_069211599.1

54. Phosphopantothenate-cysteine ligase, EC 6.3.2.5
   D-4'-Phosphopantothenate + CTP + L-Cysteine -> N-((R)-4-Phosphopantothenoyl)-L-cysteine + CMP + H+ + Diphosphate  (cytosol)
   Genes: WP_074623094.1

55. Phosphopantothenoylcysteine decarboxylase, EC 4.1.1.36
   N-((R)-4-Phosphopantothenoyl)-L-cysteine + H+ -> CO2 + Pantetheine 4'-phosphate  (cytosol)
   Genes: WP_074623094.1

56. Pantetheine-phosphate adenylyltransferase, EC 2.7.7.3
   ATP + H+ + Pantetheine 4'-phosphate -> Dephospho-CoA + Diphosphate  (cytosol)
   Genes: WP_043139564.1

57. Dephospho-CoA kinase, EC 2.7.1.24
   ATP + Dephospho-CoA -> ADP + CoA + H+  (cytosol)
   Genes: WP_074622526.1

58. L-aspartate oxidase, EC 1.5.99
   L-Aspartate + Fumarate -> H+ + Iminoaspartate + Succinate  (cytosol)
   Genes: WP_074623568.1

59. Quinolinate synthase, EC 2.5.1.72
   Dihydroxyacetone phosphate + Iminoaspartate -> 2 H2O + Phosphate + Quinolinate  (cytosol)
   Genes: WP_074623569.1

60. Nicotinate-nucleotide diphosphorylase (carboxylating), EC 2.4.2.19
   2 H+ + 5-Phospho-alpha-D-ribose 1-diphosphate + Quinolinate -> CO2 + Nicotinate D-ribonucleotide + Diphosphate  (cytosol)
   Genes: WP_074623567.1

61. Cyclic pyranopterin monophosphate synthase, EC 4.1.99.18
   GTP + H2O -> Cyclic pyranopterin monophosphate + Diphosphate  (cytosol)
   Genes: WP_043139834.1 and WP_074620858.1

62. Molybdopterin synthase
   Cyclic pyranopterin monophosphate + Cu2+ + 2 MoaD Protein with thiocarboxylate -> 5 H+ + 2 MoaD Protein with carboxylate + Molybdopterin  (cytosol)
   Genes: WP_043142327.1 and WP_043142329.1

63. Molybdopterin synthase sulfurylase
   ATP + H+ + MoaD Protein with carboxylate -> MoaD Protein with bound AMP + Diphosphate  (cytosol)

64. MoaD sulfuration (nadh, assumed)
   IscS with bound sulfur + MoaD Protein with bound AMP + NADH -> AMP + IscS sulfur acceptor protein + MoaD Protein with thiocarboxylate + NAD+  (cytosol)

65. ISC Cysteine desulfuration
   L-Cysteine + IscS sulfur acceptor protein -> L-Alanine + IscS with bound sulfur  (cytosol)
   Genes: WP_074620763.1

66. Molybdopterin adenylyltransferase, EC 2.7.7.75
   ATP + H+ + Molybdopterin -> Adenylated molybdopterin + Diphosphate  (cytosol)
   Genes: WP_074622635.1

67. Bis-molybdenum cofactor synthase
   Molybdenum cofactor + Adenylated molybdopterin -> AMP + Bis-molybdenum cofactor + Cu2+  (cytosol)
   Genes: WP_074620330.1 or WP_074621340.1 or WP_074622647.1

68. Bis-molybdopterin guanine dinucleotide synthase (single GDP)
   Bis-molybdenum cofactor + GTP + H+ -> Bis-molybdopterin mono-guanine dinucleotide + Diphosphate  (cytosol)
   Genes: WP_043141635.1 or WP_074622644.1 or WP_074622645.1 or (WP_074622644.1 and WP_074622645.1)

69. Bis-molybdopterin guanine dinucleotide synthase
   Bis-molybdopterin mono-guanine dinucleotide + GTP + H+ -> Bis-molybdopterin guanine dinucleotide + Diphosphate  (cytosol)
   Genes: WP_043141635.1 or WP_074622644.1 or WP_074622645.1 or (WP_074622644.1 and WP_074622645.1)

70. Molybdenum cofactor synthase
   2 H+ + Molybdate + Adenylated molybdopterin -> AMP + Cu2+ + H2O + Molybdenum cofactor  (cytosol)
   Genes: WP_074620330.1 or WP_074621340.1 or WP_074622647.1

71. 3,4-Dihydroxy-2-butanone-4-phosphate synthase, EC 4.1.99.12
   D-Ribulose 5-phosphate -> 3,4-dihydroxy-2-butanone 4-phosphate + Formate + H+  (cytosol)
   Genes: WP_074621146.1 or WP_074621656.1

72. Riboflavin synthase, EC 2.5.1.78
   4-(1-D-Ribitylamino)-5-aminouracil + 3,4-dihydroxy-2-butanone 4-phosphate -> 6,7-Dimethyl-8-(1-D-ribityl)lumazine + 2 H2O + Phosphate  (cytosol)
   Genes: WP_043138180.1 or (WP_043144741.1 and WP_074622157.1)

73. Riboflavin synthase, EC 2.5.1.9
   2 6,7-Dimethyl-8-(1-D-ribityl)lumazine -> 4-(1-D-Ribitylamino)-5-aminouracil + Riboflavin  (cytosol)
   Genes: WP_043138180.1 or WP_043144741.1 or (WP_043144741.1 and WP_074622157.1)

74. Riboflavin kinase, EC 2.7.1.26
   ATP + Riboflavin -> ADP + FMN + H+  (cytosol)
   Genes: WP_043135883.1 or WP_074620957.1 or WP_074622359.1

75. FMN adenylyltransferase, EC 2.7.7.2
   ATP + FMN + H+ -> FAD + Diphosphate  (cytosol)
   Genes: WP_074620957.1 or WP_074622359.1

76. FMN reductase, EC 1.5.1.42
   FMN + H+ + NADH -> Reduced FMN + NAD+  (cytosol)
   Genes: WP_074622426.1

77. 1,4-dihydroxy-2-napthoyl-CoA synthase
   H+ + O-Succinylbenzoyl-CoA -> 1,4-dihydroxy-2-napthoyl-CoA + H2O  (cytosol)

78. 1,4-dihydroxy-2-napthoyl-CoA thioesterase
   1,4-dihydroxy-2-napthoyl-CoA + H2O -> CoA + 1,4-Dihydroxy-2-naphthoate + H+  (cytosol)
   Genes: WP_074622385.1

79. Erythrose 4-phosphate dehydrogenase, EC 1.2.1.72
   D-Erythrose 4-phosphate + H2O + NAD+ <-> 4-Phospho-D-erythronate + 2 H+ + NADH  (cytosol)
   Genes: WP_074620422.1

80. Erythronate 4-phosphate (4per) dehydrogenase, EC 1.1.1.290
   4-Phospho-D-erythronate + NAD+ <-> H+ + NADH + 2-Oxo-3-hydroxy-4-phosphobutanoate  (cytosol)
   Genes: WP_043140770.1

81. FAD reductase, EC 1.5.1.45
   FAD + H+ + NADH -> FADH2 + NAD+  (cytosol)
   Genes: WP_074620429.1

82. GDP diphosphokinase, EC 2.7.6.5
   ATP + GDP -> AMP + H+ + Guanosine 3',5'-bis(diphosphate)  (cytosol)
   Genes: WP_069207972.1

83. Guanosine-3',5'-bis(diphosphate) 3'-diphosphatase, EC 3.1.7.2
   H2O + Guanosine 3',5'-bis(diphosphate) -> GDP + Diphosphate  (cytosol)
   Genes: WP_069207972.1

84. Glutathione hydralase (periplasmic), EC 3.4.19, 3.4.19.13
   Reduced glutathione + H2O -> Cys-Gly + L-Glutamate  (periplasm)
   Genes: WP_074622761.1

85. GTP cyclohydrolase I, EC 3.5.4.16
   GTP + H2O -> 2-Amino-4-hydroxy-6-(erythro-1,2,3-trihydroxypropyl)dihydropteridine triphosphate + Formate + H+  (cytosol)
   Genes: WP_074623301.1

86. Dihydroneopterin triphosphate pyrophosphatase, EC 3.6.1.67
   2-Amino-4-hydroxy-6-(erythro-1,2,3-trihydroxypropyl)dihydropteridine triphosphate + H2O -> Dihydroneopterin monophosphate + H+ + Diphosphate  (cytosol)
   Genes: WP_043140520.1 or WP_074621198.1 or WP_074621907.1 or WP_074622448.1 or WP_083342345.1

87. Dihydroneopterin monophosphate dephosphorylase, EC 3.6.1.-
   Dihydroneopterin monophosphate + H2O -> Dihydroneopterin + Phosphate  (cytosol)
   Genes: WP_074621198.1 or WP_074621907.1 or WP_074622448.1

88. Dihydroneopterin aldolase reversible, EC 4.1.2.25
   Dihydroneopterin <-> 6-hydroxymethyl dihydropterin + Glycolaldehyde  (cytosol)
   Genes: WP_074622154.1

89. 6-hydroxymethyl-dihydropterin pyrophosphokinase, EC 2.7.6.3
   6-hydroxymethyl dihydropterin + ATP -> 6-hydroxymethyl-dihydropterin pyrophosphate + AMP + H+  (cytosol)
   Genes: WP_074622334.1

90. GTP cyclohydrolase II (25drapp), EC 3.5.4.25
   GTP + 3 H2O -> 2,5-Diamino-6-(ribosylamino)-4-(3H)-pyrimidinone 5'-phosphate + Formate + 2 H+ + Diphosphate  (cytosol)
   Genes: WP_074621146.1 or WP_074621656.1

91. Diaminohydroxyphosphoribosylaminopryrimidine deaminase (25drapp), EC 3.5.4.26
   2,5-Diamino-6-(ribosylamino)-4-(3H)-pyrimidinone 5'-phosphate + H+ + H2O -> 5-Amino-6-(5'-phosphoribosylamino)uracil + Ammonium  (cytosol)
   Genes: WP_074623139.1

92. 5-amino-6-(5-phosphoribosylamino)uracil reductase, EC 1.1.1.193
   5-Amino-6-(5'-phosphoribosylamino)uracil + H+ + NADPH -> 5-Amino-6-(5'-phosphoribitylamino)uracil + NADP+  (cytosol)
   Genes: WP_074623139.1

93. Pyrimidine phosphatase, EC 3.1.3.-
   5-Amino-6-(5'-phosphoribitylamino)uracil + H2O -> 4-(1-D-Ribitylamino)-5-aminouracil + Phosphate  (cytosol)

94. GTP diphosphokinase, EC 2.7.6.5
   ATP + GTP -> AMP + Guanosine 3'-diphosphate 5'-triphosphate + H+  (cytosol)
   Genes: WP_069207972.1 or WP_083342355.1

95. Guanosine 3'-diphosphate 5'-triphosphate 3'-diphosphatase, EC 3.1.7.2
   Guanosine 3'-diphosphate 5'-triphosphate + H2O -> GTP + Diphosphate  (cytosol)
   Genes: WP_069207972.1

96. Guanosine-5'-triphosphate,3'-diphosphate diphosphatase, EC 3.6.1.40
   Guanosine 3'-diphosphate 5'-triphosphate + H2O -> H+ + Phosphate + Guanosine 3',5'-bis(diphosphate)  (cytosol)
   Genes: WP_043138673.1

97. Hydroxyethylthiazole kinase, EC 2.7.1.50
   4-Methyl-5-(2-hydroxyethyl)-thiazole + ATP -> 4-Methyl-5-(2-phosphoethyl)-thiazole + ADP + H+  (cytosol)
   Genes: WP_074620429.1

98. Thiamine-phosphate diphosphorylase, EC 2.5.1.3
   2-Methyl-4-amino-5-hydroxymethylpyrimidine diphosphate + 4-Methyl-5-(2-phosphoethyl)-thiazole + H+ -> Diphosphate + Thiamin monophosphate  (cytosol)
   Genes: WP_074620428.1 or WP_074620653.1 or WP_074623677.1

99. Thiamine-phosphate kinase, EC 2.7.4.16
   ATP + Thiamin monophosphate -> ADP + Thiamine diphosphate  (cytosol)

100. Hydroxymethylpyrimidine kinase (ATP), EC 2.7.1.49
   4-Amino-5-hydroxymethyl-2-methylpyrimidine + ATP -> 4-Amino-2-methyl-5-phosphomethylpyrimidine + ADP + H+  (cytosol)
   Genes: WP_074620428.1 or WP_074620672.1 or WP_074622699.1

101. Phosphomethylpyrimidine kinase, EC 2.7.4.7
   4-Amino-2-methyl-5-phosphomethylpyrimidine + ATP -> 2-Methyl-4-amino-5-hydroxymethylpyrimidine diphosphate + ADP  (cytosol)
   Genes: WP_074620428.1 or WP_074620672.1

102. 3-methyl-2-oxobutanoate hydroxymethyltransferase, EC 2.1.2.11
   3-Methyl-2-oxobutanoate + H2O + 5,10-Methylenetetrahydrofolate -> 2-Dehydropantoate + 5,6,7,8-Tetrahydrofolate  (cytosol)
   Genes: WP_074622275.1

103. 2-dehydropantoate 2-reductase, EC 1.1.1.169
   2-Dehydropantoate + H+ + NADPH -> NADP+ + (R)-Pantoate  (cytosol)
   Genes: WP_043144313.1 or WP_074622805.1

104. NAD diphosphatase, EC 3.6.1.9
   H2O + NAD+ -> AMP + 2 H+ + NMN  (cytosol)
   Genes: WP_074620507.1 or WP_074621035.1

105. NAD kinase, EC 2.7.1.23
   ATP + NAD+ -> ADP + H+ + NADP+  (cytosol)
   Genes: WP_069209346.1

106. NAD synthase (nh3), EC 6.3.1.5
   ATP + Deamino-NAD+ + Ammonium -> AMP + H+ + NAD+ + Diphosphate  (cytosol)
   Genes: WP_074622484.1

107. Nicotinamidase, EC 3.5.1.19
   H2O + Nicotinamide -> Nicotinate + Ammonium  (cytosol)
   Genes: WP_074620456.1 or WP_074622464.1

108. Nicotinic acid mononucleotide pyrophosphorylase, EC 6.3.4.21
   ATP + H2O + Nicotinate + 5-Phospho-alpha-D-ribose 1-diphosphate -> ADP + Nicotinate D-ribonucleotide + Phosphate + Diphosphate  (cytosol)
   Genes: WP_069211231.1

109. Pyridoxamine kinase, EC 2.7.1.35
   ATP + Pyridoxamine -> ADP + H+ + Pyridoxamine 5'-phosphate  (cytosol)
   Genes: WP_074622699.1

110. Pyridoxamine 5'-phosphate oxidase, EC 1.4.3.5
   H2O + O2 + Pyridoxamine 5'-phosphate -> Hydrogen peroxide + Ammonium + Pyridoxal 5'-phosphate  (cytosol)
   Genes: WP_069208383.1

111. Pyridoxal kinase, EC 2.7.1.35
   ATP + Pyridoxal -> ADP + H+ + Pyridoxal 5'-phosphate  (cytosol)
   Genes: WP_074622699.1

112. Pyridoxine kinase, EC 2.7.1.35
   ATP + Pyridoxine -> ADP + H+ + Pyridoxine 5'-phosphate  (cytosol)
   Genes: WP_074622699.1

113. Pyridoxine 5'-phosphate oxidase, EC 1.4.3.5
   O2 + Pyridoxine 5'-phosphate -> Hydrogen peroxide + Pyridoxal 5'-phosphate  (cytosol)
   Genes: WP_069208383.1

114. Ribosylnicotinamide kinase, EC 2.7.1.22
   ATP + N Ribosylnicotinamide C11H15N2O5 -> ADP + H+ + NMN  (cytosol)
   Genes: WP_074622601.1

Genes: WP_074621743.1, WP_074620742.1, WP_074621262.1, WP_074620411.1, WP_074622504.1, WP_074623139.1, WP_074621622.1, WP_074623344.1, WP_074623568.1, WP_074620330.1, WP_074621340.1, WP_074622647.1, WP_043141635.1, WP_074622644.1, WP_074622645.1, WP_074622653.1, WP_043139834.1, WP_074620858.1, WP_074622530.1, WP_074623070.1, WP_074623232.1, WP_074621146.1, WP_074621656.1, WP_074623455.1, WP_074621410.1, WP_082024771.1, WP_074622385.1, WP_074622154.1, WP_074621150.1, WP_074622654.1, WP_082024762.1, WP_043141729.1, WP_074622335.1, WP_074621198.1, WP_074621907.1, WP_074622448.1, WP_043140520.1, WP_083342345.1, WP_074622526.1, WP_043144313.1, WP_074622805.1, WP_074620484.1, WP_074623404.1, WP_074620422.1, WP_074620429.1, WP_043146052.1, WP_074622548.1, WP_074620957.1, WP_074622359.1, WP_074622426.1, WP_069207972.1, WP_074620328.1, WP_074622481.1, WP_074623411.1, WP_074623328.1, WP_074622761.1, WP_074623090.1, WP_074623301.1, WP_043138673.1, WP_083342355.1, WP_074621123.1, WP_043138302.1, WP_074623077.1, WP_074620428.1, WP_074620672.1, WP_074622699.1, WP_074622334.1, WP_074620763.1, WP_074622439.1, WP_074620625.1, WP_074620353.1, WP_074622275.1, WP_074622635.1, WP_043142327.1, WP_043142329.1, WP_074620507.1, WP_074621035.1, WP_069209346.1, WP_074622484.1, WP_069211231.1, WP_074620456.1, WP_074622464.1, WP_074623567.1, WP_043144677.1, WP_074622437.1, WP_074622505.1, WP_074622276.1, WP_069208383.1, WP_043140770.1, WP_069211599.1, WP_043138637.1, WP_074623094.1, WP_043143997.1, WP_074620820.1, WP_043139564.1, WP_074623569.1, WP_043135883.1, WP_043138180.1, WP_043144741.1, WP_074622157.1, WP_074622601.1, WP_069210738.1, WP_074620913.1, WP_074622107.1, WP_074620653.1, WP_074623677.1, WP_043139307.1, WP_074623223.1, WP_074623078.1